GLYCEROPHOSPHOLIPID METABOLISM in an organism or community that the file does not name
Subsystem of model (LewisLabUCSD/iCHO3K), a genome-scale metabolic model of an organism or community that the file does not name. It holds 46 reactions and 76 genes.

- ATP(4-) + diglyceride <=> proton + ADP(3-) + phosphatidate(2-) in the cytosol. Diacylglycerol phosphate kinase (cho), encoded by (100770430) or (100771387) or (100757224) or (100769284) or (100769779) or (100753343) or (100765113) or (100771821) or (100751991).
- proton + CTP + phosphatidate(2-) => Diphosphate(3-) + CDP-diacylglycerol(2-) in the cytosol. phosphatidate cytidylyltransferase, encoded by 100761349.
- CDP-diacylglycerol(2-) + phosphatidylglycerol(1-) <=> proton + CMP + cardiolipin in the cytosol. cardiolipin synthase (cho) (EC 2.7.8.41), encoded by 103159960.
- myo-inositol + CDP-diacylglycerol(2-) <=> proton + 1-phosphatidyl-1D-myo-inositol(1-) + CMP in the cytosol. phosphatidylinositol synthase (Homo sapiens), encoded by 100750801.
- ATP(4-) + 1-phosphatidyl-1D-myo-inositol(1-) => proton + ADP(3-) + 1-phosphatidyl-1D-myo-inositol 4-phosphate(3-) in the cytosol. phosphatidylinositol 4-kinase, encoded by (100756055) or (100770133) or (100766663).
- ATP(4-) + 1-phosphatidyl-1D-myo-inositol 4-phosphate(3-) => proton + ADP(3-) + phosphatidylinositol 4,5-bisphosphate in the cytosol. phosphatidylinositol 4-phosphate 5-kinase, encoded by (100750926) or (100753298) or (100772168).
- Glycerol 3-phosphate + CDP-diacylglycerol(2-) => proton + CMP + phosphatidyl glycerol phosphate in the cytosol. phosphatidyl-CMP: glycerophosphate phosphatidyltransferase, encoded by 100689449.
- H2O + phosphatidyl glycerol phosphate => hydrogenphosphate + phosphatidylglycerol(1-) in the cytosol. Phosphatidylglycerol phosphate phosphatase (cho), no gene assigned.
- ATP(4-) + diglyceride <=> proton + ADP(3-) + phosphatidate(2-) in the nucleus. Diacylglycerol phosphate kinase (cho), encoded by (100771387) or (100770430) or (100769779) or (100751991).
- ATP(4-) + Glycerol => proton + ADP(3-) + Glycerol 3-phosphate in the cytosol. glycerol kinase (EC 2.7.1.30), encoded by (100753140) or (100770084).
- NAD(1-) + Glycerol 3-phosphate <=> proton + NADH(2-) + Dihydroxyacetone phosphate in the cytosol. glycerol-3-phosphate dehydrogenase (NAD) (EC 1.1.1.8, 1.1.1.94), encoded by 100772179.
- H2O + Dihydroxyacetone phosphate => hydrogenphosphate + glycerone, dihydroxyacetone in the cytosol. alkaline phosphatase (EC 3.1.3, 3.1.3.1, 3.1.3.2), encoded by (100751774) or (100771587) or (100751196).
- ATP(4-) + glycerone, dihydroxyacetone => proton + ADP(3-) + Dihydroxyacetone phosphate in the cytosol. dihydroxyacetone kinase (EC 2.7.1.29), encoded by 100765605.
- ATP(4-) + Glycerol => proton + ADP(3-) + Glycerol 3-phosphate in the mitochondrion. glycerol kinase (EC 2.7.1.30), no gene assigned.
- H2O + 1-alkyl 2-acteylglycerol 3-phosphocholine => proton + acetate + 1-alkyl 2-lysoglycerol 3-phosphocholine in the extracellular space. Platelet-activating factor acetylhydrolase, encoded by 100769497.
- H2O + Phosphatidylcholine => proton + phosphatidate(2-) + Choline in the Golgi apparatus. choline phosphatase, encoded by 100689404.
- H2O + Phosphatidylcholine => proton + R total 2 position + lysophosphatidylcholine in the extracellular space. phospholipase A2, encoded by (100754426) or (100761323) or (100764593) or (100767324) or (100755005) or (100754712) or (100754136) or (100765755) or (100756208) or (100753835) or (100761489) or (100761810).
- H2O + acetylcholine => proton + acetate + Choline in the extracellular space. Acetylcholinesterase (EC 3.1.1.7, 3.1.1.8), encoded by 100770679.
- Acetyl-CoA + Choline <=> Coenzyme A + acetylcholine in the nucleus. Choline O-acetyltransferase (EC 2.3.1.6), encoded by 100756785.
- phosphatidylethanolamine + 3 S-Adenosyl-L-methionine => 3 proton + Phosphatidylcholine + 3 S-Adenosyl-L-homocysteine in the endoplasmic reticulum. phosphatidylethanolamine N-methyltransferase, encoded by 100767954.
- H2O + Phosphatidylcholine => proton + phosphatidate(2-) + Choline in the endoplasmic reticulum. choline phosphatase, encoded by (100689404) or (100752582) or (100763114) or (100770231).
- proton + phosphatidylserine => CO2 + phosphatidylethanolamine in the mitochondrion. Phosphatidylserine decarboxylase, encoded by 100689093.
- phosphatidylethanolamine + 3 S-Adenosyl-L-methionine => 3 proton + Phosphatidylcholine + 3 S-Adenosyl-L-homocysteine in the mitochondrion. phosphatidylethanolamine N-methyltransferase, encoded by 100767954.
- H2O + Phosphatidylcholine => proton + Choline + phosphatidate(2-) in the mitochondrion. choline phosphatase, no gene assigned.
- proton + phosphatidate(2-) + CTP => Diphosphate(3-) + CDP-diacylglycerol(2-) in the mitochondrion. phosphatidate cytidylyltransferase, encoded by 100761349.
- diglyceride + CDP-ethanolamine => proton + phosphatidylethanolamine + CMP in the cytosol. ethanolamine phosphotransferase (EC 2.7.8.1), encoded by (100773070) or (100759003).
- L-serine + phosphatidylethanolamine <=> phosphatidylserine + ethanolamin in the cytosol. Phosphatidylserine synthase cho, encoded by (100763873) or (100689448).
- ATP(4-) + ethanolamin => proton + ADP(3-) + O-phosphonatoethanaminium(1-) in the cytosol. Ethanolamine kinase (EC 2.7.1.82), encoded by (100766811) or (100765795) or (100770695) or (100755018).
- H2O + O-phosphonatoethanaminium(1-) => hydrogenphosphate + ethanolamin in the cytosol. ethanolamine phosphate phosphatase (EC 3.1.3.75), encoded by 100760987.
- proton + CTP + O-phosphonatoethanaminium(1-) => Diphosphate(3-) + CDP-ethanolamine in the cytosol. phosphoethanolamine cytidyltransferase (EC 2.7.7.14), encoded by 100756894.
- H2O + O-phosphonatoethanaminium(1-) => Ammonium + hydrogenphosphate + acetaldehyde in the cytosol. Ethanolamine-phosphate phospho-lyase (deaminating) EC:4.2.3.2, no gene assigned.
- S-Adenosyl-L-methionine + O-phosphonatoethanaminium(1-) <=> proton + S-Adenosyl-L-homocysteine + N-methylethanolaminium phosphate(1-) in the cytosol. S-Adenosyl-L-methionine:ethanolamine-phosphate N-methyltransferase Glycerophospholipid metabolism EC:2.1.1.103, no gene assigned.
- O-phosphonatoethanaminium(1-) + hexadecanal => (2S,3R)-2-azaniumyl-3-hydroxyoctadecyl phosphate in the cytosol. Sphinganine-1-phosphate pamlmitaldehyde-lyase Sphingolipid metabolism EC:4.1.2.27, no gene assigned.
- L-serine + Phosphatidylcholine <=> Choline + phosphatidylserine in the cytosol. Phosphatidylserine synthase cho (EC 2.7.8), encoded by 100762075.
- ATP(4-) + Choline => proton + ADP(3-) + choline phosphate(1-) in the cytosol. Choline kinase (EC 2.7.1.32), encoded by (100770695) or (100755018).
- H2O + choline phosphate(1-) => hydrogenphosphate + Choline in the cytosol. choline phosphate phosphatase (EC 3.1.3.75), encoded by 100760987.
- Acetyl-CoA + Choline <=> Coenzyme A + acetylcholine in the cytosol. Choline O-acetyltransferase (EC 2.3.1.6), encoded by 100756785.
- proton + CTP + choline phosphate(1-) => Diphosphate(3-) + CDPcholine in the cytosol. choline phosphate cytididyltransferase (EC 2.7.7.15), encoded by (100689303) or (100770553).
- diglyceride + CDPcholine => proton + Phosphatidylcholine + CMP in the cytosol. choline phosphotransferase, encoded by (100773070) or (100750762).
- H2O + Phosphatidylcholine => proton + Choline + phosphatidate(2-) in the cytosol. choline phosphatase, encoded by (100689404) or (100752582).
- H2O + Phosphatidylcholine => proton + R total 2 position + lysophosphatidylcholine in the cytosol. phospholipase A2, encoded by (100750927) or (100754559) or (103158591) or (100770894) or (100770605) or (100751421) or (100763234) or (100768312).
- H2O + lysophosphatidylcholine => proton + R total + sn-Glycero-3-phosphocholine in the cytosol. lysophospholipase, encoded by (100750927) or (100755288) or (100759021).
- H2O + sn-Glycero-3-phosphocholine => proton + Choline + Glycerol 3-phosphate in the cytosol. Glycerophosphodiester phosphodiesterase (Glycerophosphocholine) (EC 3.1.4.2, 3.1.4.46), encoded by 100772527.
- H2O + phosphatidylserine => proton + L-serine + phosphatidate(2-) in the cytosol. RE3301, no gene assigned.
- H2O + 1-alkyl 2-acteylglycerol 3-phosphocholine => proton + acetate + 1-alkyl 2-lysoglycerol 3-phosphocholine in the cytosol. Platelet-activating factor acetylhydrolase, encoded by (100770286) or (100774126) and (100756174) or (100764774) and (100774126) and (100756174).
- Acetyl-CoA + 1-alkyl 2-lysoglycerol 3-phosphocholine => Coenzyme A + 1-alkyl 2-acteylglycerol 3-phosphocholine in the cytosol. alkyl glycerol phosphocholine acetyl transferase, no gene assigned.